AGORA2 Escherichia coli NCCP15657: Vitamin B6 metabolism
Organism: Escherichia coli NCCP15657
15 reactions and 24 genes.

1. Erythrose 4-phosphate dehydrogenase (E4PD), EC 1.2.1.72
   D-Erythrose 4-phosphate + H2O + NAD+ <=> 4-Phospho-D-erythronate + 2 H+ + NADH  (cytosol)
   Genes: 1169863.3.3549.peg

2. Erythronate 4-phosphate (4per) dehydrogenase (PERD), EC 1.1.1.290
   4-Phospho-D-erythronate + NAD+ <=> H+ + NADH + 2-Oxo-3-hydroxy-4-phosphobutanoate  (cytosol)
   Genes: 1169863.3.2129_3.peg

3. O-Phospho-4-hydroxy-L-threonine:2-oxoglutarate aminotransferase (OHPBAT), EC 2.6.1.52
   L-glutamate + 2-Oxo-3-hydroxy-4-phosphobutanoate <=> 2-Oxoglutarate + O-Phospho-4-hydroxy-L-threonine  (cytosol)
   Genes: 1169863.3.4271.peg

4. 4-Hydroxy-L-threonine synthase (4HTHRS), EC 4.2.3.1
   H2O + O-Phospho-4-hydroxy-L-threonine => 4-Hydroxy-L-threonine + phosphate  (cytosol)
   Genes: WAK_RS0102390 or WP_000781063.1

5. NAD-dependent threonine 4-phosphate dehydrogenase (PHTHRDH), EC 1.1.1.262
   NAD+ + O-Phospho-4-hydroxy-L-threonine <=> 2-Amino-3-oxo-4-phosphonooxybutyrate + H+ + NADH  (cytosol)
   Genes: 1169863.3.537_6.peg

6. 4-hydroxythreonine-4-phosphate dehydrogenase (AMOPBHL), EC 1.1.1.262
   2-Amino-3-oxo-4-phosphonooxybutyrate + H+ => 3-Amino-2-oxopropyl phosphate + CO2  (cytosol)
   Genes: WP_000241259.1 or WAK_RS0102625

7. pyridoxine 5-phosphate synthase (PDX5PSYN), EC 2.6.99.2
   3-Amino-2-oxopropyl phosphate + 1-deoxy-D-xylulose 5-phosphate => 2 H2O + H+ + Pyridoxine 5-phosphate + phosphate  (cytosol)
   Genes: 1169863.3.2368.peg

8. Pyridoxine 5-Phosphate Oxidase (PDX5PO), EC 1.4.3.5
   O2 + Pyridoxine 5-phosphate => Hydrogen peroxide + Pyridoxal 5-phosphate  (cytosol)
   Genes: 1169863.3.4882.peg or 1169863.3.897.peg

9. Pyridoxal 5-Phosphate Phosphatase (PYDXPP), EC 3.1.3.74
   H2O + Pyridoxal 5-phosphate => phosphate + Pyridoxal  (cytosol)
   Genes: 1169863.3.4078_16.peg

10. Pyridoxal Kinase (PYDXK), EC 2.7.1.35
   ATP + Pyridoxal => ADP + H+ + Pyridoxal 5-phosphate  (cytosol)
   Genes: 1169863.3.2222_11.peg or 1169863.3.4880_11.peg or 1169863.3.895_11.peg

11. pyridoxine 5-phosphate oxidase (anaerboic (PDX5PO2), EC 1.4.3.5
   NAD+ + Pyridoxine 5-phosphate => H+ + NADH + Pyridoxal 5-phosphate  (cytosol)

12. 4-(phosphonooxy)threonine:NAD oxidoreductase (POTOR)
   NAD+ + O-Phospho-4-hydroxy-L-threonine <=> 3-Amino-2-oxopropyl phosphate + CO2 + NADH  (cytosol)
   Genes: WAK_RS0102625 or WP_000241259.1

13. Pyridoxamine Kinase (PYDAMK), EC 2.7.1.35
   ATP + Pyridoxamine => ADP + H+ + Pyridoxamine 5-phosphate  (cytosol)
   Genes: (WP_000789751.1_A or WAK_RS0124765 or WP_000789751.1_B or WAK_RS0111085 or WAK_RS0104420) or (WAK_RS0102385 or WP_000241660.1)

14. Pyridoxamine 5-Phosphate Oxidase (PYAM5POr), EC 1.4.3.5
   H2O + O2 + Pyridoxamine 5-phosphate => Hydrogen peroxide + Ammonium + Pyridoxal 5-phosphate  (cytosol)
   Genes: WAK_RS0124775 or WAK_RS0104430

15. Pyridoxine Kinase (PYDXNK), EC 2.7.1.35
   ATP + Pyridoxine => ADP + H+ + Pyridoxine 5-phosphate  (cytosol)
   Genes: (WAK_RS0104420 or WAK_RS0111085 or WP_000789751.1_B or WAK_RS0124765 or WP_000789751.1_A) or (WAK_RS0102385 or WP_000241660.1)

Genes: WAK_RS0102390, WP_000781063.1, WP_000241259.1, WAK_RS0102625, 1169863.3.3549.peg, 1169863.3.4271.peg, 1169863.3.4882.peg, 1169863.3.897.peg, 1169863.3.2368.peg, 1169863.3.2129_3.peg, 1169863.3.537_6.peg, WAK_RS0124775, WAK_RS0104430, WP_000789751.1_A, WAK_RS0124765, WP_000789751.1_B, WAK_RS0111085, WAK_RS0104420, WAK_RS0102385, WP_000241660.1, 1169863.3.2222_11.peg, 1169863.3.4880_11.peg, 1169863.3.895_11.peg, 1169863.3.4078_16.peg